Fatty acid biosynthesis in Rubrivivax gelatinosus (strain NBRC 100245 / IL144)
Subsystem of Path2Models BMID000000141363, a genome-scale metabolic model of Rubrivivax gelatinosus (strain NBRC 100245 / IL144). It holds 44 reactions and 21 genes.
The model assigns no subsystems; reactions are grouped by the KEGG pathway of their KEGG reaction, so a group may be only a fragment of its pathway. Arrows are two-way because the pipeline did not curate directions.

1. R07765, EC 1.3.1.93
   H(+) + NADH(2-) + (2E)-Octadecenoyl-[acp] <=> Octadecanoyl-[acyl-carrier protein] + NAD(+)  (intracellular)
   Genes: RGE_28280
   KEGG R07765

2. Acyl-[acyl-carrier-protein],hydrogen-donor:oxygen oxidoreductase, EC 1.14.19.2
   Oleoyl-[acyl-carrier protein] + 2 H2O + an oxidized electron acceptor <=> Octadecanoyl-[acyl-carrier protein] + AH2 + dioxygen  (intracellular)
   Genes: RGE_34180
   KEGG R03370

3. Hexadecanoyl-[acyl-carrier protein]:malonyl-CoA C-acyltransferase(decarboxylating, oxoacyl- and enoyl-reducing), EC 1.3.1.9, 2.3.1.86
   H(+) + NADH(2-) + trans-Hexadec-2-enoyl-[acp] <=> NAD(+) + palmitoyl-[acyl-carrier protein]  (intracellular)
   Genes: RGE_28280
   KEGG R04969

4. R07762, EC 2.3.1.179, 2.3.1.199, 2.3.1.41
   CO(2) + 3-Oxostearoyl-[acp] + holo-[acyl-carrier protein] <=> carboxyacetyl-[acyl-carrier protein] + palmitoyl-[acyl-carrier protein]  (intracellular)
   Genes: RGE_17260 or RGE_41090
   KEGG R07762

5. Hexadecanoyl-[acyl-carrier protein:malonyl-CoA C-acyltransferase(decarboxylating, oxoacyl- and enoyl-reducing and thioester-hydrolysing), EC 1.3.1.10, 2.3.1.85
   H(+) + trans-Hexadec-2-enoyl-[acp] + NADPH <=> NADP(+) + palmitoyl-[acyl-carrier protein]  (intracellular)
   Genes: RGE_28280
   KEGG R04970

6. R07763, EC 1.1.1.100
   H(+) + 3-Oxostearoyl-[acp] + NADPH <=> 3-Hydroxyoctadecanoyl-[acp] + NADP(+)  (intracellular)
   Genes: RGE_21750 or RGE_29640 or RGE_41110 or RGE_41310 or RGE_42180
   KEGG R07763

7. R07764, EC 4.2.1.134
   H2O + (2E)-Octadecenoyl-[acp] <=> 3-Hydroxyoctadecanoyl-[acp]  (intracellular)
   Genes: RGE_27280
   KEGG R07764

8. (3R)-3-Hydroxypalmitoyl-[acyl-carrier-protein]:NADP+ oxidoreductase, EC 1.1.1.100, 2.3.1.85, 2.3.1.86
   H(+) + 3-oxopalmitoyl-[acyl-carrier protein] + NADPH <=> (3R)-3-Hydroxypalmitoyl-[acyl-carrier protein] + NADP(+)  (intracellular)
   Genes: RGE_21750 or RGE_29640 or RGE_41110 or RGE_41310 or RGE_42180
   KEGG R04543

9. (3R)-3-Hydroxypalmitoyl-[acyl-carrier-protein] hydro-lyase, EC 2.3.1.85, 2.3.1.86, 4.2.1.59, 4.2.1.61
   H2O + trans-Hexadec-2-enoyl-[acp] <=> (3R)-3-Hydroxypalmitoyl-[acyl-carrier protein]  (intracellular)
   Genes: RGE_27280
   KEGG R04544

10. (3R)-3-Hydroxytetradecanoyl-[acyl-carrier-protein]:NADP+ oxidoreductase, EC 1.1.1.100, 2.3.1.85, 2.3.1.86
   H(+) + 3-Oxotetradecanoyl-[acp] + NADPH <=> (3R)-3-Hydroxytetradecanoyl-[acyl-carrier protein] + NADP(+)  (intracellular)
   Genes: RGE_21750 or RGE_29640 or RGE_41110 or RGE_41310 or RGE_42180
   KEGG R04566

11. (3R)-3-Hydroxypalmitoyl-[acyl-carrier-protein] hydro-lyase, EC 2.3.1.85, 2.3.1.86, 4.2.1.59, 4.2.1.61
   H2O + trans-Tetradec-2-enoyl-[acp] <=> (3R)-3-Hydroxytetradecanoyl-[acyl-carrier protein]  (intracellular)
   Genes: RGE_27280
   KEGG R04568

12. (3R)-3-Hydroxydodecanoyl-[acyl-carrier-protein]:NADP+ oxidoreductase, EC 1.1.1.100, 2.3.1.85, 2.3.1.86
   H(+) + 3-Oxododecanoyl-[acp] + NADPH <=> (R)-3-Hydroxydodecanoyl-[acp] + NADP(+)  (intracellular)
   Genes: RGE_21750 or RGE_29640 or RGE_41110 or RGE_41310 or RGE_42180
   KEGG R04964

13. (3R)-3-Hydroxybutanoyl-[acyl-carrier-protein] hydro-lyase, EC 2.3.1.85, 2.3.1.86, 4.2.1.58, 4.2.1.59, 4.2.1.60, 4.2.1.61
   H2O + trans-Dodec-2-enoyl-[acp] <=> (R)-3-Hydroxydodecanoyl-[acp]  (intracellular)
   Genes: RGE_27280
   KEGG R04965

14. (3R)-3-Hydroxydecanoyl-[acyl-carrier-protein]:NADP+ oxidoreductase, EC 1.1.1.100, 2.3.1.85, 2.3.1.86
   H(+) + 3-Oxodecanoyl-[acp] + NADPH <=> (3R)-3-Hydroxydecanoyl-[acyl-carrier protein] + NADP(+)  (intracellular)
   Genes: RGE_21750 or RGE_29640 or RGE_41110 or RGE_41310 or RGE_42180
   KEGG R04534

15. (3R)-3-Hydroxybutanoyl-[acyl-carrier-protein] hydro-lyase, EC 2.3.1.85, 2.3.1.86, 4.2.1.58, 4.2.1.59, 4.2.1.60, 4.2.1.61
   H2O + trans-Dec-2-enoyl-[acp] <=> (3R)-3-Hydroxydecanoyl-[acyl-carrier protein]  (intracellular)
   Genes: RGE_27280
   KEGG R04535

16. (3R)-3-Hydroxyoctanoyl-[acyl-carrier-protein]:NADP+ oxidoreductase, EC 1.1.1.100, 2.3.1.85, 2.3.1.86
   H(+) + 3-Oxooctanoyl-[acp] + NADPH <=> (3R)-3-Hydroxyoctanoyl-[acyl-carrier protein] + NADP(+)  (intracellular)
   Genes: RGE_21750 or RGE_29640 or RGE_41110 or RGE_41310 or RGE_42180
   KEGG R04536

17. (3R)-3-Hydroxybutanoyl-[acyl-carrier-protein] hydro-lyase, EC 2.3.1.85, 2.3.1.86, 4.2.1.58, 4.2.1.59, 4.2.1.61
   H2O + trans-Oct-2-enoyl-[acp] <=> (3R)-3-Hydroxyoctanoyl-[acyl-carrier protein]  (intracellular)
   Genes: RGE_27280
   KEGG R04537

18. (3R)-3-Hydroxyhexanoyl-[acyl-carrier-protein]:NADP+ oxidoreductase, EC 1.1.1.100, 2.3.1.85, 2.3.1.86
   H(+) + 3-Oxohexanoyl-[acp] + NADPH <=> (R)-3-Hydroxyhexanoyl-[acp] + NADP(+)  (intracellular)
   Genes: RGE_21750 or RGE_29640 or RGE_41110 or RGE_41310 or RGE_42180
   KEGG R04953

19. (3R)-3-Hydroxybutanoyl-[acyl-carrier-protein] hydro-lyase, EC 2.3.1.85, 2.3.1.86, 4.2.1.58, 4.2.1.59
   H2O + trans-Hex-2-enoyl-[acp] <=> (R)-3-Hydroxyhexanoyl-[acp]  (intracellular)
   Genes: RGE_27280
   KEGG R04954

20. (3R)-3-Hydroxybutanoyl-[acyl-carrier protein]:NADP+ oxidoreductase, EC 1.1.1.100, 2.3.1.85, 2.3.1.86
   H(+) + acetoacetyl-[acyl-carrier protein] + NADPH <=> NADP(+) + (3R)-3-Hydroxybutanoyl-[acyl-carrier protein]  (intracellular)
   Genes: RGE_21750 or RGE_29640 or RGE_41110 or RGE_41310 or RGE_42180
   KEGG R04533

21. (3R)-3-Hydroxybutanoyl-[acyl-carrier-protein] hydro-lyase, EC 4.2.1.58, 4.2.1.59
   H2O + But-2-enoyl-[acyl-carrier protein] <=> (3R)-3-Hydroxybutanoyl-[acyl-carrier protein]  (intracellular)
   Genes: RGE_27280
   KEGG R04428

22. Tetradecanoyl-[acyl-carrier protein]:malonyl-CoA C-acyltransferase(decarboxylating, oxoacyl- and enoyl-reducing and thioester-hydrolysing), EC 1.3.1.10, 2.3.1.85
   H(+) + trans-Tetradec-2-enoyl-[acp] + NADPH <=> NADP(+) + myristoyl-[acyl-carrier protein]  (intracellular)
   Genes: RGE_28280
   KEGG R04967

23. Tetradecanoyl-[acyl-carrier protein]:malonyl-[acyl-carrier-protein] C-acyltransferase (decarboxylating), EC 2.3.1.179, 2.3.1.180, 2.3.1.41, 2.3.1.85, 2.3.1.86
   CO(2) + 3-oxopalmitoyl-[acyl-carrier protein] + holo-[acyl-carrier protein] <=> carboxyacetyl-[acyl-carrier protein] + myristoyl-[acyl-carrier protein]  (intracellular)
   Genes: RGE_17260 or RGE_41090
   KEGG R04968

24. Acyl-[acyl-carrier-protein]:malonyl-[acyl-carrier-protein] C-acyltransferase (decarboxylating), EC 2.3.1.179, 2.3.1.180, 2.3.1.41, 2.3.1.85, 2.3.1.86
   acetyl-[acyl-carrier protein] + carboxyacetyl-[acyl-carrier protein] <=> acetoacetyl-[acyl-carrier protein] + CO(2) + holo-[acyl-carrier protein]  (intracellular)
   Genes: RGE_41130 or RGE_17260 or RGE_41090
   KEGG R04355

25. acetyl-CoA:[acyl-carrier-protein] S-acetyltransferase, EC 2.3.1.179, 2.3.1.180, 2.3.1.38, 2.3.1.41, 2.3.1.85, 2.3.1.86
   CoA + acetyl-[acyl-carrier protein] <=> acetyl-CoA(4-) + holo-[acyl-carrier protein]  (intracellular)
   Genes: RGE_41130
   KEGG R01624

26. dodecanoyl-[acyl-carrier-protein]:malonyl-[acyl-carrier-protein] C-acyltransferase (decarboxylating), EC 2.3.1.179, 2.3.1.180, 2.3.1.41, 2.3.1.85, 2.3.1.86
   CO(2) + 3-Oxotetradecanoyl-[acp] + holo-[acyl-carrier protein] <=> carboxyacetyl-[acyl-carrier protein] + a dodecanoyl-[acp]  (intracellular)
   Genes: RGE_17260 or RGE_41090
   KEGG R04726

27. Dodecanoyl-[acyl-carrier protein]:malonyl-CoA C-acyltransferase(decarboxylating, oxoacyl- and enoyl-reducing), EC 1.3.1.9, 2.3.1.86
   H(+) + NADH(2-) + trans-Dodec-2-enoyl-[acp] <=> a dodecanoyl-[acp] + NAD(+)  (intracellular)
   Genes: RGE_28280
   KEGG R04724

28. Dodecanoyl-[acyl-carrier protein]: malonyl-CoA C-acyltransferase(decarboxylating, oxoacyl- and enoyl-reducing and thioester-hydrolysing), EC 1.3.1.10, 2.3.1.85
   H(+) + trans-Dodec-2-enoyl-[acp] + NADPH <=> NADP(+) + a dodecanoyl-[acp]  (intracellular)
   Genes: RGE_28280
   KEGG R04725

29. Decanoyl-[acyl-carrier protein]:malonyl-CoA C-acyltransferase(decarboxylating, oxoacyl- and enoyl-reducing and thioester-hydrolysing), EC 1.3.1.10, 2.3.1.85
   H(+) + trans-Dec-2-enoyl-[acp] + NADPH <=> decanoyl-[acyl-carrier protein] + NADP(+)  (intracellular)
   Genes: RGE_28280
   KEGG R04962

30. Decanoyl-[acyl-carrier protein]:malonyl-[acyl-carrier-protein] C-acyltransferase (decarboxylating), EC 2.3.1.179, 2.3.1.180, 2.3.1.41, 2.3.1.85, 2.3.1.86
   CO(2) + 3-Oxododecanoyl-[acp] + holo-[acyl-carrier protein] <=> decanoyl-[acyl-carrier protein] + carboxyacetyl-[acyl-carrier protein]  (intracellular)
   Genes: RGE_17260 or RGE_41090
   KEGG R04963

31. Decanoyl-[acyl-carrier protein]:malonyl-CoA C-acyltransferase(decarboxylating, oxoacyl- and enoyl-reducing), EC 1.3.1.9, 2.3.1.86
   H(+) + NADH(2-) + trans-Dec-2-enoyl-[acp] <=> decanoyl-[acyl-carrier protein] + NAD(+)  (intracellular)
   Genes: RGE_28280
   KEGG R04961

32. Tetradecanoyl-[acyl-carrier protein]:malonyl-CoA C-acyltransferase(decarboxylating, oxoacyl- and enoyl-reducing), EC 1.3.1.9, 2.3.1.86
   H(+) + NADH(2-) + trans-Tetradec-2-enoyl-[acp] <=> myristoyl-[acyl-carrier protein] + NAD(+)  (intracellular)
   Genes: RGE_28280
   KEGG R04966

33. Octanoyl-[acyl-carrier protein]:malonyl-CoA C-acyltransferase(decarboxylating, oxoacyl- and enoyl-reducing), EC 1.3.1.9, 2.3.1.86
   H(+) + NADH(2-) + trans-Oct-2-enoyl-[acp] <=> NAD(+) + octanoyl-[acyl-carrier protein]  (intracellular)
   Genes: RGE_28280
   KEGG R04958

34. Hexanoyl-[acyl-carrier protein]:malonyl-CoA C-acyltransferase(decarboxylating, oxoacyl- and enoyl-reducing), EC 1.3.1.9, 2.3.1.86
   H(+) + NADH(2-) + trans-Hex-2-enoyl-[acp] <=> Hexanoyl-[acp] + NAD(+)  (intracellular)
   Genes: RGE_28280
   KEGG R04955

35. hexanoyl-[acyl-carrier protein]:malonyl-[acyl-carrier-protein] C-acyltransferase (decarboxylating), EC 2.3.1.179, 2.3.1.180, 2.3.1.41, 2.3.1.85, 2.3.1.86
   CO(2) + 3-Oxooctanoyl-[acp] + holo-[acyl-carrier protein] <=> carboxyacetyl-[acyl-carrier protein] + Hexanoyl-[acp]  (intracellular)
   Genes: RGE_17260 or RGE_41090
   KEGG R04957

36. Hexanoyl-[acyl-carrier protein]:oxoacyl- and enoyl-reducing and thioester-hydrolysing), EC 1.3.1.10, 2.3.1.85
   H(+) + trans-Hex-2-enoyl-[acp] + NADPH <=> Hexanoyl-[acp] + NADP(+)  (intracellular)
   Genes: RGE_28280
   KEGG R04956

37. Octanoyl-[acyl-carrier protein]:malonyl-CoA C-acyltransferase(decarboxylating, oxoacyl- and enoyl-reducing and thioester-hydrolysing), EC 1.3.1.10, 2.3.1.85
   H(+) + trans-Oct-2-enoyl-[acp] + NADPH <=> NADP(+) + octanoyl-[acyl-carrier protein]  (intracellular)
   Genes: RGE_28280
   KEGG R04959

38. Butyryl-[acyl-carrier protein]:malonyl-CoA C-acyltransferase(decarboxylating, oxoacyl- and enoyl-reducing and thioester-hydrolysing), EC 1.3.1.10
   H(+) + But-2-enoyl-[acyl-carrier protein] + NADPH <=> Butyryl-[acp] + NADP(+)  (intracellular)
   Genes: RGE_28280
   KEGG R04430

39. butyryl-[acyl-carrier protein]:malonyl-[acyl-carrier-protein] C-acyltransferase (decarboxylating), EC 2.3.1.179, 2.3.1.180, 2.3.1.41, 2.3.1.85, 2.3.1.86
   CO(2) + 3-Oxohexanoyl-[acp] + holo-[acyl-carrier protein] <=> carboxyacetyl-[acyl-carrier protein] + Butyryl-[acp]  (intracellular)
   Genes: RGE_17260 or RGE_41090
   KEGG R04952

40. Butyryl-[acyl-carrier protein]:malonyl-CoA C-acyltransferase(decarboxylating, oxoacyl- and enoyl-reducing), EC 1.3.1.9, 2.3.1.86
   H(+) + NADH(2-) + But-2-enoyl-[acyl-carrier protein] <=> Butyryl-[acp] + NAD(+)  (intracellular)
   Genes: RGE_28280
   KEGG R04429

41. Octanoyl-[acyl-carrier protein]:malonyl-[acyl-carrier-protein] C-acyltransferase (decarboxylating), EC 2.3.1.179, 2.3.1.180, 2.3.1.41, 2.3.1.85, 2.3.1.86
   CO(2) + 3-Oxodecanoyl-[acp] + holo-[acyl-carrier protein] <=> carboxyacetyl-[acyl-carrier protein] + octanoyl-[acyl-carrier protein]  (intracellular)
   Genes: RGE_17260 or RGE_41090
   KEGG R04960

42. Malonyl-CoA:[acyl-carrier-protein] S-malonyltransferase, EC 2.3.1.0, 2.3.1.39, 2.3.1.85, 2.3.1.86
   CoA + carboxyacetyl-[acyl-carrier protein] <=> malonyl-CoA(5-) + holo-[acyl-carrier protein]  (intracellular)
   Genes: RGE_41120
   KEGG R01626

43. Acetyl-CoA:carbon-dioxide ligase (ADP-forming), EC 6.4.1.2
   H(+) + malonyl-CoA(5-) + ADP + phosphate <=> acetyl-CoA(4-) + ATP + bicarbonate  (intracellular)
   Genes: RGE_12560 or RGE_31620 or RGE_42250 or RGE_42260
   KEGG R00742

44. Palmitate:CoA ligase (AMP-forming), EC 6.2.1.12, 6.2.1.3
   diphosphate(3-) + AMP + palmitoyl-CoA <=> palmitate + CoA + ATP  (intracellular)
   Genes: RGE_03600 or RGE_06000 or RGE_07750 or RGE_30260 or RGE_46110
   KEGG R01280

Genes: RGE_28280, RGE_27280, RGE_17260, RGE_41090, RGE_21750, RGE_29640, RGE_41110, RGE_41310, RGE_42180, RGE_41130, RGE_41120, RGE_03600, RGE_06000, RGE_07750, RGE_30260, RGE_46110, RGE_12560, RGE_31620, RGE_42250, RGE_42260, RGE_34180